ethylene glycol degradation in an organism or community that the file does not name
Subsystem of GCA_900637515.1 (dienerlab/2026_strain_course), a genome-scale metabolic model of an organism or community that the file does not name. It holds 6 reactions and 2 genes.

- NAD + 1,2-Ethanediol <=> H+ + NADH + Glycolaldehyde in the cytosol. 1,2-Ethanediol:NAD+ oxidoreductase (EC 1.1.1.77), encoded by LR134375_1_1854.
- H2O + NAD + Glycolaldehyde <=> 2 H+ + NADH + Glycolate in the cytosol. glycolaldehyde:NAD+ oxidoreductase (EC 1.2.1.21), encoded by LR134375_1_1434.
- NAD + 1,2-Propanediol <=> H+ + NADH + L-Lactaldehyde in the cytosol. Propane-1,2-diol:NAD+ oxidoreductase (EC 1.1.1.77), encoded by LR134375_1_1854.
- H2O + NAD + L-Lactaldehyde => 2 H+ + L-Lactate + NADH in the cytosol. (S)-lactaldehyde:NAD+ oxidoreductase (EC 1.2.1.21), encoded by LR134375_1_1434.
- NAD + (2S)-propane-1,2-diol <=> H+ + NADH + L-Lactaldehyde in the cytosol. (S)-Propane-1,2-diol:NAD+ oxidoreductase (EC 1.1.1.77), encoded by LR134375_1_1854.
- NAD + (R)-1,2-Propanediol <=> H+ + NADH + D-Lactaldehyde in the cytosol. (R)-Propane-1,2-diol:NAD+ oxidoreductase (EC 1.1.1.77), encoded by LR134375_1_1854.

Genes: LR134375_1_1434, LR134375_1_1854